Transport in Burkholderia gladioli
Subsystem of Burkholderia.gladioli_21_model (LanCong07/maize), a genome-scale metabolic model of Burkholderia gladioli. It holds 38 reactions.
The model file names no subsystems; reactions are grouped by the subsystem or pathway that their identifiers have in BiGG, VMH, KEGG or MetaCyc, so a group may be only a fragment of its pathway.

1. N acetyl D mannosamine proton symport (ACMANAt2)
   N-Acetyl-D-mannosamine [extracellular space] + H+ [extracellular space] → N-Acetyl-D-mannosamine [cytosol] + H+ [cytosol]

2. Acetate reversible transport via proton symport (ACt2r_1)
   Acetate [cytosol] + H+ [extracellular space] → Acetate [extracellular space] + H+ [cytosol]

3. AMP transport inout via proton symport (AMPt6)
   AMP [extracellular space] + H+ [extracellular space] → AMP [cytosol] + H+ [cytosol]

4. L-aspartate transport via ABC system (ASPabc), EC 3.6.3.21
   L-Aspartate [extracellular space] + ATP [cytosol] + H2O [cytosol] → ADP [cytosol] + L-Aspartate [cytosol] + H+ [cytosol] + Phosphate [cytosol]

5. CMP transport inout via proton symport (CMPt6)
   CMP [extracellular space] + H+ [extracellular space] → CMP [cytosol] + H+ [cytosol]

6. Cobalt transport via ABC system (COabc)
   ATP [cytosol] + Co2+ [extracellular space] + H2O [cytosol] → ADP [cytosol] + Co2+ [cytosol] + H+ [cytosol] + Phosphate [cytosol]

7. Copper transport via ABC system (Cuabc), EC 3.6.3.4
   ATP [cytosol] + Copper [extracellular space] + H2O [cytosol] → ADP [cytosol] + Copper [cytosol] + H+ [cytosol] + Phosphate [cytosol]

8. Diacetyl transport out via proton antiport (DACTt3)
   Diacetyl [cytosol] + H+ [extracellular space] → Diacetyl [extracellular space] + H+ [cytosol]

9. DTMP transport inout via proton symport (DTMPt6)
   DTMP [extracellular space] + H+ [extracellular space] → DTMP [cytosol] + H+ [cytosol]

10. Iron (II) transport via ABC system (FE2abc)
   ATP [cytosol] + Fe2+ [extracellular space] + H2O [cytosol] → ADP [cytosol] + Fe2+ [cytosol] + H+ [cytosol] + Phosphate [cytosol]

11. Iron (III) transport via ABC system (FE3abc), EC 3.6.3.30
   ATP [cytosol] + Iron (Fe3+) [extracellular space] + H2O [cytosol] → ADP [cytosol] + Iron (Fe3+) [cytosol] + H+ [cytosol] + Phosphate [cytosol]

12. Folate transport via proton simport (FOLt)
   Folate [extracellular space] + H+ [extracellular space] → Folate [cytosol] + H+ [cytosol]

13. Formate transport in via proton symport (FORt2)
   Formate [extracellular space] + H+ [extracellular space] → Formate [cytosol] + H+ [cytosol]

14. Galactarate transport in via proton symport (GALCTRt2)
   D Galactarate [extracellular space] + H+ [extracellular space] → D Galactarate [cytosol] + H+ [cytosol]

15. L-glutamine transport via ABC system (GLNabc), EC 3.6.3.21
   ATP [cytosol] + L-Glutamine [extracellular space] + H2O [cytosol] → ADP [cytosol] + L-Glutamine [cytosol] + H+ [cytosol] + Phosphate [cytosol]

16. GMP transport inout via proton symport (GMPt6)
   GMP [extracellular space] + H+ [extracellular space] → GMP [cytosol] + H+ [cytosol]

17. H2s transport (diffusion) (H2St1)
   Hydrogen sulfide [cytosol] ⇌ Hydrogen sulfide [extracellular space]
   Genes: none (spontaneous)

18. L-isoleucine transport via ABC system (ILEabc)
   ATP [cytosol] + H2O [cytosol] + L-Isoleucine [extracellular space] → ADP [cytosol] + H+ [cytosol] + L-Isoleucine [cytosol] + Phosphate [cytosol]

19. Tripeptide transport (LYSGLUGLYtr)
   ATP [cytosol] + H2O [cytosol] + Lysine-glutamine-glycine tripeptide [extracellular space] → ADP [cytosol] + H+ [cytosol] + Lysine-glutamine-glycine tripeptide [cytosol] + Phosphate [cytosol]

20. L-methionine transport via ABC system (METabc)
   ATP [cytosol] + H2O [cytosol] + L-Methionine [extracellular space] → ADP [cytosol] + H+ [cytosol] + L-Methionine [cytosol] + Phosphate [cytosol]

21. Magnesium transport via ABC system (MG2abc), EC 3.6.3.2
   ATP [cytosol] + H2O [cytosol] + Magnesium [extracellular space] → ADP [cytosol] + H+ [cytosol] + Magnesium [cytosol] + Phosphate [cytosol]

22. Manganese transport via ABC system (MNabc), EC 3.6.3.35
   ATP [cytosol] + H2O [cytosol] + Manganese [extracellular space] → ADP [cytosol] + H+ [cytosol] + Manganese [cytosol] + Phosphate [cytosol]

23. Methanesulfonate transport via ABC system (MSO3abc)
   ATP [cytosol] + H2O [cytosol] + Methanesulfonate [extracellular space] → ADP [cytosol] + H+ [cytosol] + Methanesulfonate [cytosol] + Phosphate [cytosol]

24. Nitrate transport in via nitrite antiport (NO3t7)
   Nitrite [cytosol] + Nitrate [extracellular space] → Nitrite [extracellular space] + Nitrate [cytosol]

25. Diphosphate transporter, (PPItex)
   H+ [extracellular space] + Diphosphate [extracellular space] → H+ [cytosol] + Diphosphate [cytosol]

26. L-proline transport via ABC system (PROabc)
   ATP [cytosol] + H2O [cytosol] + L-Proline [extracellular space] → ADP [cytosol] + H+ [cytosol] + Phosphate [cytosol] + L-Proline [cytosol]

27. Tripeptide transport (SERGLUGLNtr)
   ATP [cytosol] + H2O [cytosol] + Serine-glutamine-glycine tripeptide [extracellular space] → ADP [cytosol] + H+ [cytosol] + Phosphate [cytosol] + Serine-glutamine-glycine tripeptide [cytosol]

28. Sulfate transport in via proton symport (SO4t2)
   H+ [extracellular space] + Sulfate [extracellular space] → H+ [cytosol] + Sulfate [cytosol]

29. Taurine transport via ABC system (TAURabc), EC 3.6.3.36
   ATP [cytosol] + H2O [cytosol] + Taurine [extracellular space] → ADP [cytosol] + H+ [cytosol] + Phosphate [cytosol] + Taurine [cytosol]

30. L tryptophan reversible transport via proton symport (TRPt2r)
   H+ [extracellular space] + L-Tryptophan [extracellular space] → H+ [cytosol] + L-Tryptophan [cytosol]

31. UMP transport in via proton symport (UMPt6)
   H+ [extracellular space] + UMP [extracellular space] → H+ [cytosol] + UMP [cytosol]

32. L-valine transport via ABC system (VALabc)
   ATP [cytosol] + H2O [cytosol] + L-Valine [extracellular space] → ADP [cytosol] + H+ [cytosol] + Phosphate [cytosol] + L-Valine [cytosol]

33. Zinc transport via ABC system (ZNabc), EC 3.6.3.5
   ATP [cytosol] + H2O [cytosol] + Zinc [extracellular space] → ADP [cytosol] + H+ [cytosol] + Phosphate [cytosol] + Zinc [cytosol]

Boundary reactions, extracellular space, both ways: 4-Hydroxy-benzyl alcohol; Coenzyme A; Chloride.

Boundary reactions, cytosol, both ways: Indole 3 acetaldehyde.

Boundary reactions, cytosol, leaves the system: Staphyloferrin A.